EMBL GEMs Syntrophus aciditrophicus SB: Arginine and proline metabolism
Organism: Syntrophus aciditrophicus SB
26 reactions and 23 genes.
The model file names no subsystems; reactions are grouped by the subsystem or pathway that their identifiers have in BiGG, VMH, KEGG or MetaCyc, so a group may be only a fragment of its pathway.

reaction | equation | compartment | EC | gene rule | PMID
ACODA: Acetylornithine deacetylase | N2-Acetyl-L-ornithine + H2O -> Acetate + Ornithine | cytosol | 3.5.1.16 | WP_011417446.1 or WP_011418843.1 | -
OCBT: Ornithine carbamoyltransferase | Carbamoyl phosphate + Ornithine <-> L-Citrulline + H+ + Phosphate | cytosol | 2.1.3.3 | WP_011417329.1 | -
ARGSS: Argininosuccinate synthase | L-Aspartate + ATP + L-Citrulline -> AMP + N(omega)-(L-Arginino)succinate + H+ + Diphosphate | cytosol | 6.3.4.5 | WP_011417284.1 or WP_011417330.1 | -
ARGSL: Argininosuccinate lyase | N(omega)-(L-Arginino)succinate <-> L-Arginine + Fumarate | cytosol | 4.3.2.1 | WP_011417331.1 | -
ARGDC: Arginine decarboxylase | L-Arginine + H+ -> Agmatine + CO2 | cytosol | 4.1.1.19 | WP_011416698.1 | -
AGMT: Agmatinase | Agmatine + H2O -> Putrescine + Urea | cytosol | 3.5.3.11 | WP_041584606.1 | -
PTRCTA: Putrescine Transaminase | 2-Oxoglutarate + Putrescine -> 4-Aminobutanal + L-Glutamate | cytosol | 2.6.1.82 | WP_041585057.1 | -
ABUTD: Aminobutyraldehyde dehydrogenase | 4-Aminobutanal + H2O + NAD+ -> 4-Aminobutanoate + 2 H+ + NADH | cytosol | 1.2.1.3 | - | -
ABTA: 4-aminobutyrate transaminase | 4-Aminobutanoate + 2-Oxoglutarate -> L-Glutamate + Succinic semialdehyde | cytosol | 2.6.1.19 | WP_041585057.1 | -
ACGS: N-acetylglutamate synthase | Acetyl-CoA + L-Glutamate -> N-Acetyl-L-glutamate + CoA + H+ | cytosol | 2.3.1.1 | WP_011417217.1 | -
ACGK: Acetylglutamate kinase | N-Acetyl-L-glutamate + ATP -> N-Acetyl-L-glutamyl 5-phosphate + ADP | cytosol | 2.7.2.8 | WP_011417327.1 | -
AGPR: N-acetyl-g-glutamyl-phosphate reductase | N-Acetyl-L-glutamate 5-semialdehyde + NADP+ + Phosphate <-> N-Acetyl-L-glutamyl 5-phosphate + H+ + NADPH | cytosol | 1.2.1.38 | WP_011416250.1 | -
ACOTA: Acetylornithine transaminase | N2-Acetyl-L-ornithine + 2-Oxoglutarate <-> N-Acetyl-L-glutamate 5-semialdehyde + L-Glutamate | cytosol | 2.6.1.11 | WP_011417026.1 or WP_011417328.1 | -
NACODA: N-acetylornithine deacetylase | N-Acetyl-L-glutamate 5-semialdehyde + H2O -> Acetate + L-Glutamate 5-semialdehyde | cytosol | - | WP_011418843.1 | -
G5SADs: L-glutamate 5-semialdehyde dehydratase (spontaneous) | L-Glutamate 5-semialdehyde -> 1-Pyrroline-5-carboxylate + H+ + H2O | cytosol | - | none (spontaneous) | -
P5CR: Pyrroline-5-carboxylate reductase | 1-Pyrroline-5-carboxylate + 2 H+ + NADPH -> NADP+ + L-Proline | cytosol | 1.5.1.2 | WP_011417637.1 | -
P5CRx: Pyrroline-5-carboxylate reductase(nadh) | 1-Pyrroline-5-carboxylate + 2 H+ + NADH -> NAD+ + L-Proline | cytosol | 1.5.99.8 | WP_011417637.1 | -
GLU5K: Glutamate 5-kinase | ATP + L-Glutamate -> ADP + L-Glutamate 5-phosphate | cytosol | 2.7.2.11 | WP_011416620.1 | -
G5SD: Glutamate-5-semialdehyde dehydrogenase | L-Glutamate 5-phosphate + H+ + NADPH -> L-Glutamate 5-semialdehyde + NADP+ + Phosphate | cytosol | 1.2.1.41 | WP_011417671.1 | -
SPMS: Spermidine synthase | S-Adenosylmethioninamine + Putrescine -> 5-Methylthioadenosine + H+ + Spermidine | cytosol | 2.5.1.16 | WP_083756429.1 | -
MTAP: 5  methylthioadenosine phosphorylase | 5-Methylthioadenosine + Phosphate -> Adenine + 5-Methylthio-5-deoxy-D-ribose 1-phosphate | cytosol | 2.4.2.28 | WP_011418092.1 | -
MTRI: 5-methylthioribose-1-phosphate isomerase | 5-Methylthio-5-deoxy-D-ribose 1-phosphate <-> 5-Methylthio-5-deoxy-D-ribulose 1-phosphate | cytosol | 5.3.1.23 | WP_011418857.1 | -
MDRPD: 5-Methylthio-5-deoxy-D-ribulose 1-phosphate dehydratase | 5-Methylthio-5-deoxy-D-ribulose 1-phosphate -> H2O + 2,3-diketo-5-methylthio-1-phosphopentane | cytosol | 4.2.1.109 | - | -
DKMPPD3: 2,3-diketo-5-methylthio-1-phosphopentane degradation reaction | 3 H2O + 2 NAD+ + 2,3-diketo-5-methylthio-1-phosphopentane -> Formate + 4 H+ + 2 NADH + Phosphate + 2-keto-4-methylthiobutyrate | cytosol | - | - | -
ADMDC: Adenosylmethionine decarboxylase | S-Adenosyl-L-methionine + H+ -> S-Adenosylmethioninamine + CO2 | cytosol | 4.1.1.50 | - | -
CBPS: Carbamoyl-phosphate synthase (glutamine-hydrolysing) | 2 ATP + L-Glutamine + H2O + Bicarbonate -> 2 ADP + Carbamoyl phosphate + L-Glutamate + 2 H+ + Phosphate | cytosol | 6.3.5.5 | WP_011418947.1 or (WP_011416137.1 and WP_011418945.1) or (WP_011418945.1 and WP_011418947.1) | -